Glycerophospholipid metabolism in Helicobacter pylori GAM101Biv
Subsystem of AGORA2 Helicobacter pylori GAM101Biv, a genome-scale metabolic model of Helicobacter pylori GAM101Biv, version 2.01. It holds 148 reactions and 34 genes.
Reactions are grouped by the subsystem they have in other AGORA2 strains.

reaction | equation | compartment | EC | gene rule | PMID
S-adenosylhomocysteine nucleosidase | S-Adenosyl-L-homocysteine + H2O => Adenine + S-Ribosyl-L-homocysteine | cytoplasm | 3.2.2.9 | - | -
14-methyl-hexa-decanoyl-ACP[acyl-carrier-protein] transferase | 14-methyl-hexa-decanoyl-ACP + CoA <=> acyl carrier protein + fa12coa,Anteiso-C17:0 CoA Anteisoheptadecanoyl-CoA | cytoplasm | 2.3.1.180 | WP_001924318.1 or HMPREF1392_RS03640 | -
2-methylbutanoyl-CoA[acyl-carrier-protein] transferase | 2-methylbutanoyl-CoA(4-) + acyl carrier protein <=> 2-methylbutanoyl-ACP,2-methylbutyryl-ACP + CoA | cytoplasm | 2.3.1.180 | WP_001924318.1 or HMPREF1392_RS03640 | -
12-methyl-tetra-decanoyl-ACP[acyl-carrier-protein] transferase | 12-methyl-tetra-decanoyl-ACP + CoA <=> acyl carrier protein + fa4coa,Anteiso-C15:0 CoA Anteisopentadecanoyl-CoA | cytoplasm | 2.3.1.180 | HMPREF1392_RS03640 or WP_001924318.1 | -
2-methylpropionyl-CoA[acyl-carrier-protein] transferase | acyl carrier protein + isobutyryl-CoA(4-) <=> 2-methylpropionyl-ACP,isobutyryl-ACP + CoA | cytoplasm | 2.3.1.180 | WP_001924318.1 or HMPREF1392_RS03640 | -
14-methyl-pentadecanoyl-ACP[acyl-carrier-protein] transferase | 14-methyl-pentadecanoyl-ACP + CoA <=> acyl carrier protein + fa6coa,Iso-C16:0 CoA Isohexadecanoyl-CoA | cytoplasm | 2.3.1.180 | HMPREF1392_RS03640 or WP_001924318.1 | -
15-methyl-hexa-decanoyl-ACP[acyl-carrier-protein] transferase | 15-methyl-hexa-decanoyl-ACP + CoA <=> acyl carrier protein + fa11coa, Iso-C17:0 CoA Isoheptadecanoyl-CoA | cytoplasm | 2.3.1.180 | HMPREF1392_RS03640 or WP_001924318.1 | -
13-methyl-tetra-decanoyl-ACP[acyl-carrier-protein] transferase | 13-methyl-tetra-decanoyl-ACP + CoA <=> acyl carrier protein + fa3coa,Iso-C15:0 CoA Isopentadecanoyl-CoA | cytoplasm | 2.3.1.180 | WP_001924318.1 or HMPREF1392_RS03640 | -
12-methyl-tridecanoyl-ACP[acyl-carrier-protein] transferase | 12-methyl-tridecanoyl-ACP + CoA <=> acyl carrier protein + fa1coa,Iso-C14:0 CoA Isotetradecanoyl-CoA | cytoplasm | 2.3.1.180 | HMPREF1392_RS03640 or WP_001924318.1 | -
3-methylbutanoyl-CoA[acyl-carrier-protein] transferase | acyl carrier protein + Isovaleryl-CoA <=> 3-methylbutanoyl-ACP,isovaleryl-ACP + CoA | cytoplasm | 2.3.1.180 | HMPREF1392_RS03640 or WP_001924318.1 | -
Malonyl CoAacyl carrier protein S malonyltransferase | acyl carrier protein + Malonyl-CoA => CoA + Malonyl-[acyl-carrier protein] | cytoplasm | - | HMPREF1392_RS03640 or WP_001924318.1 | -
hexadecanoyl-ACP[acyl-carrier-protein] transferase | CoA + Palmitoyl-ACP (n-C16:0ACP) <=> acyl carrier protein + Palmitoyl-CoA (n-C16:0CoA) | cytoplasm | 2.3.1.180 | WP_001924318.1 or HMPREF1392_RS03640 | -
stearyl-ACP[acyl-carrier-protein] transferase | CoA + Octadecanoyl-ACP (n-C18:0ACP) <=> acyl carrier protein + Stearoyl-CoA (n-C18:0CoA) | cytoplasm | 2.3.1.180 | WP_001924318.1 or HMPREF1392_RS03640 | -
tetradecanoyl-ACP[acyl-carrier-protein] transferase | CoA + Myristoyl-ACP (n-C14:0ACP) <=> acyl carrier protein + Tetradecanoyl-CoA (n-C14:0CoA) | cytoplasm | 2.3.1.180 | HMPREF1392_RS03640 or WP_001924318.1 | -
myristoyl-1-acylglycerol-3-phosphate O-acyltransferase | 1-tetradecanoyl-sn-glycerol 3-phosphate + Tetradecanoyl-CoA (n-C14:0CoA) => CoA + 1,2-ditetradecanoyl-sn-glycerol 3-phosphate | cytoplasm | 2.3.1.51 | WP_000841245.1 or HMPREF1392_RS07450 | -
CDP-diacylglycerol synthetase (n-C14:0) | CTP + H+ + 1,2-ditetradecanoyl-sn-glycerol 3-phosphate => CDP-1,2-ditetradecanoylglycerol + Diphosphate | cytoplasm | 2.7.7.41 | HMPREF1392_RS04270 or WP_001924454.1 | -
CDP-Diacylglycerol pyrophostatase (n-C14:0) | CDP-1,2-ditetradecanoylglycerol + H2O => CMP + 2 H+ + 1,2-ditetradecanoyl-sn-glycerol 3-phosphate | cytoplasm | 3.6.1.26 | HMPREF1392_RS06160 | -
Phosphatidylglycerol synthase (n-C14:0) | CDP-1,2-ditetradecanoylglycerol + Glycerol 3-phosphate => CMP + H+ + Phosphatidylglycerophosphate (ditetradecanoyl, n-C14:0) | cytoplasm | 2.7.8.5 | HMPREF1392_RS0102050 or WP_025448577.1 | -
phosphatidylglycerol phosphate phosphatase (n-C14:0) | H2O + Phosphatidylglycerophosphate (ditetradecanoyl, n-C14:0) => Phosphatidylglycerol (ditetradecanoyl, n-C14:0) + phosphate | cytoplasm | 3.1.3.27 | HMPREF1392_RS07980 or WP_001925141.1 | -
myristoyl-cardiolipin synthase | 2 Phosphatidylglycerol (ditetradecanoyl, n-C14:0) <=> cardiolipin (tetratetradecanoyl, n-C14:0) + Glycerol | cytoplasm | 2.7.8.- | HMPREF1392_RS04135 | -
palmitoyl-cardiolipin synthase | 2 Phosphatidylglycerol (dihexadecanoyl, n-C16:0) <=> cardiolipin (tetrahexadecanoyl, n-C16:0) + Glycerol | cytoplasm | 2.7.8.- | HMPREF1392_RS04135 | -
stearoyl-cardiolipin synthase | 2 Phosphatidylglycerol (dioctadecanoyl, n-C18:0) <=> cardiolipin (tetraoctadecanoyl, n-C18:0) + Glycerol | cytoplasm | 2.7.8.- | HMPREF1392_RS04135 | -
anteisopentadecanoyl-cardiolipin synthase | 2 Phosphatidylglycerol (12-methyl-tetradecanoyl, anteiso-C15) <=> cardiolipin (12-methyl-tetradecanoyl, anteiso-C15) + Glycerol | cytoplasm | 2.7.8.- | HMPREF1392_RS04135 | -
anteisoheptadecanoyl-cardiolipin synthase | 2 Phosphatidylglycerol (14-methyl-hexadecanoyl, anteiso-C17) <=> cardiolipin (14-methyl-hexadecanoyl, anteiso-C17) + Glycerol | cytoplasm | 2.7.8.- | HMPREF1392_RS04135 | -
isotetradecanoyl-cardiolipin synthase | 2 Phosphatidylglycerol (12-methyltridecanoyl, iso-C14) <=> cardiolipin (12-methyl-tridecanoyl, iso-C14) + Glycerol | cytoplasm | 2.7.8.- | HMPREF1392_RS04135 | -
isopentadecanoyl-cardiolipin synthase | 2 Phosphatidylglycerol (13-methyltetradecanoyl, iso-C15) <=> cardiolipin (13-methyl-tetradecanoyl, iso-C15) + Glycerol | cytoplasm | 2.7.8.- | HMPREF1392_RS04135 | -
isohexadecanoyl-cardiolipin synthase | 2 Phosphatidylglycerol (14-methylpentadecanoyl, iso-C16) <=> cardiolipin (14-methyl-pentadecanoyl, iso-C16) + Glycerol | cytoplasm | 2.7.8.- | HMPREF1392_RS04135 | -
isoheptadecanoyl-cardiolipin synthase | 2 Phosphatidylglycerol (15-methyl-hexadecanoyl, iso-C17) <=> cardiolipin (15-methyl-hexadecanoyl, iso-C17) + Glycerol | cytoplasm | 2.7.8.- | HMPREF1392_RS04135 | -
Phosphatidylserine syntase (n-C14:0) | CDP-1,2-ditetradecanoylglycerol + L-serine => CMP + H+ + phosphatidylserine (ditetradecanoyl, n-C14:0) | cytoplasm | 2.7.8.8 | HMPREF1392_RS05805 or WP_001122212.1 | -
Phosphatidylserine decarboxylase (n-C14:0) | H+ + phosphatidylserine (ditetradecanoyl, n-C14:0) => CO2 + phosphatidylethanolamine (ditetradecanoyl, n-C14:0) | cytoplasm | 4.1.1.65 | WP_001924993.1 | -
stearoyl-1-acylglycerol-3-phosphate O-acyltransferase | 1-octadecanoyl-sn-glycerol 3-phosphate + Stearoyl-CoA (n-C18:0CoA) => CoA + 1,2-dioctadecanoyl-sn-glycerol 3-phosphate | cytoplasm | 2.3.1.51 | WP_000841245.1 or HMPREF1392_RS07450 | -
CDP-diacylglycerol synthetase (n-C18:0) | CTP + H+ + 1,2-dioctadecanoyl-sn-glycerol 3-phosphate => CDP-1,2-dioctadecanoylglycerol + Diphosphate | cytoplasm | 2.7.7.41 | HMPREF1392_RS04270 or WP_001924454.1 | -
CDP-Diacylglycerol pyrophostatase (n-C18:0) | CDP-1,2-dioctadecanoylglycerol + H2O => CMP + 2 H+ + 1,2-dioctadecanoyl-sn-glycerol 3-phosphate | cytoplasm | 3.6.1.26 | HMPREF1392_RS06160 | -
Phosphatidylglycerol synthase (n-C18:0) | CDP-1,2-dioctadecanoylglycerol + Glycerol 3-phosphate => CMP + H+ + Phosphatidylglycerophosphate (dioctadecanoyl, n-C18:0) | cytoplasm | 2.7.8.5 | HMPREF1392_RS0102050 or WP_025448577.1 | -
phosphatidylglycerol phosphate phosphatase (n-C18:0) | H2O + Phosphatidylglycerophosphate (dioctadecanoyl, n-C18:0) => Phosphatidylglycerol (dioctadecanoyl, n-C18:0) + phosphate | cytoplasm | 3.1.3.27 | HMPREF1392_RS07980 or WP_001925141.1 | -
Phosphatidylserine syntase (n-C18:0) | CDP-1,2-dioctadecanoylglycerol + L-serine => CMP + H+ + phosphatidylserine (dioctadecanoyl, n-C18:0) | cytoplasm | 2.7.8.8 | HMPREF1392_RS05805 or WP_001122212.1 | -
Phosphatidylserine decarboxylase (n-C18:0) | H+ + phosphatidylserine (dioctadecanoyl, n-C18:0) => CO2 + phosphatidylethanolamine (dioctadecanoyl, n-C18:0) | cytoplasm | 4.1.1.65 | WP_001924993.1 | -
palmitoyl-1-acylglycerol-3-phosphate O-acyltransferase | 1-hexadecanoyl-sn-glycerol 3-phosphate + Palmitoyl-CoA (n-C16:0CoA) => CoA + 1,2-dihexadecanoyl-sn-glycerol 3-phosphate | cytoplasm | 2.3.1.51 | WP_000841245.1 or HMPREF1392_RS07450 | -
CDP-diacylglycerol synthetase (n-C16:0) | CTP + H+ + 1,2-dihexadecanoyl-sn-glycerol 3-phosphate => CDP-1,2-dihexadecanoylglycerol + Diphosphate | cytoplasm | 2.7.7.41 | HMPREF1392_RS04270 or WP_001924454.1 | -
CDP-Diacylglycerol pyrophostatase (n-C16:0) | CDP-1,2-dihexadecanoylglycerol + H2O => CMP + 2 H+ + 1,2-dihexadecanoyl-sn-glycerol 3-phosphate | cytoplasm | 3.6.1.26 | HMPREF1392_RS06160 | -
Phosphatidylglycerol synthase (n-C16:0) | CDP-1,2-dihexadecanoylglycerol + Glycerol 3-phosphate => CMP + H+ + Phosphatidylglycerophosphate (dihexadecanoyl, n-C16:0) | cytoplasm | 2.7.8.5 | HMPREF1392_RS0102050 or WP_025448577.1 | -
phosphatidylglycerol phosphate phosphatase (n-C16:0) | H2O + Phosphatidylglycerophosphate (dihexadecanoyl, n-C16:0) => Phosphatidylglycerol (dihexadecanoyl, n-C16:0) + phosphate | cytoplasm | 3.1.3.27 | WP_001925141.1 or HMPREF1392_RS07980 | -
Phosphatidylserine syntase (n-C16:0) | CDP-1,2-dihexadecanoylglycerol + L-serine => CMP + H+ + phosphatidylserine (dihexadecanoyl, n-C16:0) | cytoplasm | 2.7.8.8 | WP_001122212.1 or HMPREF1392_RS05805 | -
Phosphatidylserine decarboxylase (n-C16:0) | H+ + phosphatidylserine (dihexadecanoyl, n-C16:0) => CO2 + phosphatidylethanolamine (dihexadecanoyl, n-C16:0) | cytoplasm | 4.1.1.65 | WP_001924993.1 | -
isotetradecanoyl-1-acylglycerol-3-phosphate O-acyltransferase | 1-isotetradecanoyl-sn-glycerol 3-phosphate (12-methyl-tridecanoyl, iso-C14) + fa1coa,Iso-C14:0 CoA Isotetradecanoyl-CoA => CoA + H+ + 1,2-diisotetradecanoyl-sn-glycerol 3-phosphate (12-methyl-tridecanoyl, iso-C14) | cytoplasm | 2.3.1.51 | WP_000841245.1 or HMPREF1392_RS07450 | -
isotetradecanoyl-phosphatidate cytidylyltransferase | CTP + H+ + 1,2-diisotetradecanoyl-sn-glycerol 3-phosphate (12-methyl-tridecanoyl, iso-C14) => CDP-1,2-diisotetradecanoylglycerol (12-methyl-tridecanoyl, iso-C14) + Diphosphate | cytoplasm | 2.7.7.41 | HMPREF1392_RS04270 or WP_001924454.1 | -
isotetradecanoyl-CDPdiacylglycerolsn-glycerol-3-phosphate 3-phosphatidyltransferase | CDP-1,2-diisotetradecanoylglycerol (12-methyl-tridecanoyl, iso-C14) + Glycerol 3-phosphate => CMP + H+ + Phosphatidylglycerophosphate (12-methyltridecanoyl, iso-C14) | cytoplasm | 2.7.8.5 | HMPREF1392_RS0102050 or WP_025448577.1 | -
isotetradecanoyl-Phosphatidylglycerophosphate phosphohydrolase | H2O + Phosphatidylglycerophosphate (12-methyltridecanoyl, iso-C14) => Phosphatidylglycerol (12-methyltridecanoyl, iso-C14) + phosphate | cytoplasm | 3.1.3.27 | HMPREF1392_RS07980 or WP_001925141.1 | -
isotetradecanoyl-CDPdiacylglycerol-serine O-phosphatidyltransferase | CDP-1,2-diisotetradecanoylglycerol (12-methyl-tridecanoyl, iso-C14) + L-serine => CMP + H+ + Phosphatidylserine (12-methyl-tridecanoyl, iso-C14) | cytoplasm | 2.7.8.8 | WP_001122212.1 or HMPREF1392_RS05805 | -
isotetradecanoyl-phosphatidylserine decarboxylase | H+ + Phosphatidylserine (12-methyl-tridecanoyl, iso-C14) => CO2 + Phosphatidylethanolamine (12-methyl-tridecanoyl, iso-C14) | cytoplasm | 4.1.1.65 | WP_001924993.1 | -
isotetradecanoyl-glycerol-3-phosphate O-acyltransferase | Glycerol 3-phosphate + H+ + fa1coa,Iso-C14:0 CoA Isotetradecanoyl-CoA => 1-isotetradecanoyl-sn-glycerol 3-phosphate (12-methyl-tridecanoyl, iso-C14) + CoA | cytoplasm | 2.3.1.15 | WP_025448286.1 or (HMPREF1392_RS04190 and HMPREF1392_RS08560) | -
isopentadecanoyl-1-acylglycerol-3-phosphate O-acyltransferase | 1-isopentadecanoyl-sn-glycerol 3-phosphate (13-methyl-tetradecanoyl, iso-C15) + fa3coa,Iso-C15:0 CoA Isopentadecanoyl-CoA => CoA + H+ + 1,2-diisopentadecanoyl-sn-glycerol 3-phosphate (13-methyl-tetradecanoyl, iso-C15) | cytoplasm | 2.3.1.51 | HMPREF1392_RS07450 or WP_000841245.1 | -
isopentadecanoyl-phosphatidate cytidylyltransferase | CTP + H+ + 1,2-diisopentadecanoyl-sn-glycerol 3-phosphate (13-methyl-tetradecanoyl, iso-C15) => CDP-1,2-diisopentadecanoylglycerol (13-methyl-tetradecanoyl, iso-C15) + Diphosphate | cytoplasm | 2.7.7.41 | HMPREF1392_RS04270 or WP_001924454.1 | -
isopentadecanoyl-CDPdiacylglycerolsn-glycerol-3-phosphate 3-phosphatidyltransferase | CDP-1,2-diisopentadecanoylglycerol (13-methyl-tetradecanoyl, iso-C15) + Glycerol 3-phosphate => CMP + H+ + Phosphatidylglycerophosphate (13-methyltetradecanoyl, iso-C15) | cytoplasm | 2.7.8.5 | WP_025448577.1 or HMPREF1392_RS0102050 | -
isopentadecanoyl-Phosphatidylglycerophosphate phosphohydrolase | H2O + Phosphatidylglycerophosphate (13-methyltetradecanoyl, iso-C15) => Phosphatidylglycerol (13-methyltetradecanoyl, iso-C15) + phosphate | cytoplasm | 3.1.3.27 | HMPREF1392_RS07980 or WP_001925141.1 | -
isopentadecanoyl-CDPdiacylglycerol-serine O-phosphatidyltransferase | CDP-1,2-diisopentadecanoylglycerol (13-methyl-tetradecanoyl, iso-C15) + L-serine => CMP + H+ + Phosphatidylserine (13-methyl-tetradecanoyl, iso-C15) | cytoplasm | 2.7.8.8 | WP_001122212.1 or HMPREF1392_RS05805 | -
isopentadecanoyl-phosphatidylserine decarboxylase | H+ + Phosphatidylserine (13-methyl-tetradecanoyl, iso-C15) => CO2 + Phosphatidylethanolamine (13-methyl-tetradecanoyl, iso-C15) | cytoplasm | 4.1.1.65 | WP_001924993.1 | -
isopentadecanoyl-glycerol-3-phosphate O-acyltransferase | Glycerol 3-phosphate + H+ + fa3coa,Iso-C15:0 CoA Isopentadecanoyl-CoA => 1-isopentadecanoyl-sn-glycerol 3-phosphate (13-methyl-tetradecanoyl, iso-C15) + CoA | cytoplasm | 2.3.1.15 | WP_025448286.1 or (HMPREF1392_RS08560 and HMPREF1392_RS04190) | -
isoheptadecanoyl-1-acylglycerol-3-phosphate O-acyltransferase | 1-isoheptadecanoyl-sn-glycerol 3-phosphate (15-methyl-hexadecanoyl, iso-C17) + fa11coa, Iso-C17:0 CoA Isoheptadecanoyl-CoA => CoA + 1,2-diisoheptadecanoyl-sn-glycerol 3-phosphate (15-methyl-hexadecanoyl, iso-C17) | cytoplasm | 2.3.1.51 | HMPREF1392_RS07450 or WP_000841245.1 | -
isoheptadecanoyl-phosphatidate cytidylyltransferase | CTP + H+ + 1,2-diisoheptadecanoyl-sn-glycerol 3-phosphate (15-methyl-hexadecanoyl, iso-C17) => CDP-1,2-diisoheptadecanoylglycerol (15-methyl-hexadecanoyl, iso-C17) + Diphosphate | cytoplasm | 2.7.7.41 | HMPREF1392_RS04270 or WP_001924454.1 | -
isoheptadecanoyl-CDPdiacylglycerolsn-glycerol-3-phosphate 3-phosphatidyltransferase | CDP-1,2-diisoheptadecanoylglycerol (15-methyl-hexadecanoyl, iso-C17) + Glycerol 3-phosphate => CMP + H+ + Phosphatidylglycerophosphate (15-methyl-hexadecanoyl, iso-C17) | cytoplasm | 2.7.8.5 | WP_025448577.1 or HMPREF1392_RS0102050 | -
isoheptadecanoyl-Phosphatidylglycerophosphate phosphohydrolase | H2O + Phosphatidylglycerophosphate (15-methyl-hexadecanoyl, iso-C17) => Phosphatidylglycerol (15-methyl-hexadecanoyl, iso-C17) + phosphate | cytoplasm | 3.1.3.27 | HMPREF1392_RS07980 or WP_001925141.1 | -
isoheptadecanoyl-CDPdiacylglycerol-serine O-phosphatidyltransferase | CDP-1,2-diisoheptadecanoylglycerol (15-methyl-hexadecanoyl, iso-C17) + L-serine => CMP + H+ + Phosphatidylserine (15-methyl-hexadecanoyl, iso-C17) | cytoplasm | 2.7.8.8 | HMPREF1392_RS05805 or WP_001122212.1 | -
isoheptadecanoyl-phosphatidylserine decarboxylase | H+ + Phosphatidylserine (15-methyl-hexadecanoyl, iso-C17) => CO2 + Phosphatidylethanolamine (15-methyl-hexadecanoyl, iso-C17) | cytoplasm | 4.1.1.65 | WP_001924993.1 | -
isoheptadecanoyl-glycerol-3-phosphate O-acyltransferase | Glycerol 3-phosphate + fa11coa, Iso-C17:0 CoA Isoheptadecanoyl-CoA => 1-isoheptadecanoyl-sn-glycerol 3-phosphate (15-methyl-hexadecanoyl, iso-C17) + CoA | cytoplasm | 2.3.1.15 | WP_025448286.1 or (HMPREF1392_RS04190 and HMPREF1392_RS08560) | -
isohexadecanoyl-1-acylglycerol-3-phosphate O-acyltransferase | 1-isohexadecanoyl-sn-glycerol 3-phosphate (14-methyl-pentadecanoyl, iso-C16) + fa6coa,Iso-C16:0 CoA Isohexadecanoyl-CoA => CoA + H+ + 1,2-diisohexadecanoyl-sn-glycerol 3-phosphate (14-methyl-pentadecanoyl, iso-C16) | cytoplasm | 2.3.1.51 | HMPREF1392_RS07450 or WP_000841245.1 | -
isohexadecanoyl-phosphatidate cytidylyltransferase | CTP + H+ + 1,2-diisohexadecanoyl-sn-glycerol 3-phosphate (14-methyl-pentadecanoyl, iso-C16) => CDP-1,2-diisohexadecanoylglycerol (14-methyl-pentadecanoyl, iso-C16) + Diphosphate | cytoplasm | 2.7.7.41 | WP_001924454.1 or HMPREF1392_RS04270 | -
isohexadecanoyl-CDPdiacylglycerolsn-glycerol-3-phosphate 3-phosphatidyltransferase | CDP-1,2-diisohexadecanoylglycerol (14-methyl-pentadecanoyl, iso-C16) + Glycerol 3-phosphate => CMP + H+ + Phosphatidylglycerophosphate (14-methylpentadecanoyl, iso-C16) | cytoplasm | 2.7.8.5 | WP_025448577.1 or HMPREF1392_RS0102050 | -
isohexadecanoyl-Phosphatidylglycerophosphate phosphohydrolase | H2O + Phosphatidylglycerophosphate (14-methylpentadecanoyl, iso-C16) => Phosphatidylglycerol (14-methylpentadecanoyl, iso-C16) + phosphate | cytoplasm | 3.1.3.27 | HMPREF1392_RS07980 or WP_001925141.1 | -
isohexadecanoyl-CDPdiacylglycerol-serine O-phosphatidyltransferase | CDP-1,2-diisohexadecanoylglycerol (14-methyl-pentadecanoyl, iso-C16) + L-serine => CMP + H+ + Phosphatidylserine (14-methyl-pentadecanoyl, iso-C16) | cytoplasm | 2.7.8.8 | HMPREF1392_RS05805 or WP_001122212.1 | -
isohexadecanoyl-phosphatidylserine decarboxylase | H+ + Phosphatidylserine (14-methyl-pentadecanoyl, iso-C16) => CO2 + Phosphatidylethanolamine (14-methyl-pentadecanoyl, iso-C16) | cytoplasm | 4.1.1.65 | WP_001924993.1 | -
isohexadecanoyl-glycerol-3-phosphate O-acyltransferase | Glycerol 3-phosphate + H+ + fa6coa,Iso-C16:0 CoA Isohexadecanoyl-CoA => 1-isohexadecanoyl-sn-glycerol 3-phosphate (14-methyl-pentadecanoyl, iso-C16) + CoA | cytoplasm | 2.3.1.15 | WP_025448286.1 or (HMPREF1392_RS04190 and HMPREF1392_RS08560) | -
anteisopentadecanoyl-1-acylglycerol-3-phosphate O-acyltransferase | 1-anteisopentadecanoyl-sn-glycerol 3-phosphate (12-methyl-tetradecanoyl, anteiso-C15) + fa4coa,Anteiso-C15:0 CoA Anteisopentadecanoyl-CoA => CoA + H+ + 1,2-dianteisopentadecanoyl-sn-glycerol 3-phosphate (12-methyl-tetradecanoyl, anteiso-C15) | cytoplasm | 2.3.1.51 | HMPREF1392_RS07450 or WP_000841245.1 | -
anteisopentadecanoyl-phosphatidate cytidylyltransferase | CTP + H+ + 1,2-dianteisopentadecanoyl-sn-glycerol 3-phosphate (12-methyl-tetradecanoyl, anteiso-C15) => CDP-1,2-dianteisopentadecanoylglycerol (12-methyl-tetradecanoyl, anteiso-C15) + Diphosphate | cytoplasm | 2.7.7.41 | WP_001924454.1 or HMPREF1392_RS04270 | -
anteisopentadecanoyl-CDPdiacylglycerolsn-glycerol-3-phosphate 3-phosphatidyltransferase | CDP-1,2-dianteisopentadecanoylglycerol (12-methyl-tetradecanoyl, anteiso-C15) + Glycerol 3-phosphate => CMP + H+ + Phosphatidylglycerophosphate (12-methyl-tetradecanoyl, anteiso-C15) | cytoplasm | 2.7.8.5 | WP_025448577.1 or HMPREF1392_RS0102050 | -
anteisopentadecanoyl-Phosphatidylglycerophosphate phosphohydrolase | H2O + Phosphatidylglycerophosphate (12-methyl-tetradecanoyl, anteiso-C15) => Phosphatidylglycerol (12-methyl-tetradecanoyl, anteiso-C15) + phosphate | cytoplasm | 3.1.3.27 | WP_001925141.1 or HMPREF1392_RS07980 | -
anteisopentadecanoyl-CDPdiacylglycerol-serine O-phosphatidyltransferase | CDP-1,2-dianteisopentadecanoylglycerol (12-methyl-tetradecanoyl, anteiso-C15) + L-serine => CMP + H+ + Phosphatidylserine (12-methyl-tetradecanoyl, anteiso-C15) | cytoplasm | 2.7.8.8 | WP_001122212.1 or HMPREF1392_RS05805 | -
anteisopentadecanoyl-phosphatidylserine decarboxylase | H+ + Phosphatidylserine (12-methyl-tetradecanoyl, anteiso-C15) => CO2 + Phosphatidylethanolamine (12-methyl-tetradecanoyl, anteiso-C15) | cytoplasm | 4.1.1.65 | WP_001924993.1 | -
anteisopentadecanoyl-glycerol-3-phosphate O-acyltransferase | fa4coa,Anteiso-C15:0 CoA Anteisopentadecanoyl-CoA + Glycerol 3-phosphate + H+ => 1-anteisopentadecanoyl-sn-glycerol 3-phosphate (12-methyl-tetradecanoyl, anteiso-C15) + CoA | cytoplasm | 2.3.1.15 | WP_025448286.1 or (HMPREF1392_RS04190 and HMPREF1392_RS08560) | -
anteisoheptadecanoyl-1-acylglycerol-3-phosphate O-acyltransferase | 1-anteisoheptadecanoyl-sn-glycerol 3-phosphate (14-methyl-hexadecanoyl, anteiso-C17) + fa12coa,Anteiso-C17:0 CoA Anteisoheptadecanoyl-CoA => CoA + 1,2-dianteisoheptadecanoyl-sn-glycerol 3-phosphate (14-methyl-hexadecanoyl, anteiso-C17) | cytoplasm | 2.3.1.51 | HMPREF1392_RS07450 or WP_000841245.1 | -
anteisoheptadecanoyl-phosphatidate cytidylyltransferase | CTP + H+ + 1,2-dianteisoheptadecanoyl-sn-glycerol 3-phosphate (14-methyl-hexadecanoyl, anteiso-C17) => CDP-1,2-dianteisoheptadecanoylglycerol (14-methyl-hexadecanoyl, anteiso-C17) + Diphosphate | cytoplasm | 2.7.7.41 | HMPREF1392_RS04270 or WP_001924454.1 | -
anteisoheptadecanoyl-CDPdiacylglycerolsn-glycerol-3-phosphate 3-phosphatidyltransferase | CDP-1,2-dianteisoheptadecanoylglycerol (14-methyl-hexadecanoyl, anteiso-C17) + Glycerol 3-phosphate => CMP + H+ + Phosphatidylglycerophosphate (14-methyl-hexadecanoyl, anteiso-C17) | cytoplasm | 2.7.8.5 | HMPREF1392_RS0102050 or WP_025448577.1 | -
anteisoheptadecanoyl-Phosphatidylglycerophosphate phosphohydrolase | H2O + Phosphatidylglycerophosphate (14-methyl-hexadecanoyl, anteiso-C17) => Phosphatidylglycerol (14-methyl-hexadecanoyl, anteiso-C17) + phosphate | cytoplasm | 3.1.3.27 | HMPREF1392_RS07980 or WP_001925141.1 | -
anteisoheptadecanoyl-CDPdiacylglycerol-serine O-phosphatidyltransferase | CDP-1,2-dianteisoheptadecanoylglycerol (14-methyl-hexadecanoyl, anteiso-C17) + L-serine => CMP + H+ + Phosphatidylserine (14-methyl-hexadecanoyl, anteiso-C17) | cytoplasm | 2.7.8.8 | WP_001122212.1 or HMPREF1392_RS05805 | -
anteisoheptadecanoyl-phosphatidylserine decarboxylase | H+ + Phosphatidylserine (14-methyl-hexadecanoyl, anteiso-C17) => CO2 + Phosphatidylethanolamine (14-methyl-hexadecanoyl, anteiso-C17) | cytoplasm | 4.1.1.65 | WP_001924993.1 | -
anteisoheptadecanoyl-glycerol-3-phosphate O-acyltransferase | fa12coa,Anteiso-C17:0 CoA Anteisoheptadecanoyl-CoA + Glycerol 3-phosphate => 1-anteisoheptadecanoyl-sn-glycerol 3-phosphate (14-methyl-hexadecanoyl, anteiso-C17) + CoA | cytoplasm | 2.3.1.15 | WP_025448286.1 or (HMPREF1392_RS04190 and HMPREF1392_RS08560) | -
N-Acyl-L-amino-acid amidohydrolase | N-Acyl-L-amino acid + H2O <=> R total + H+ + L-2-Amino acid | cytoplasm | - | WP_001924450.1 | -
6-carboxyhexanoate-CoA ligase | ATP + CoA + Pimelate => AMP + Pimeloyl-CoA + Diphosphate | cytoplasm | 6.2.1.14 | - | -
Choline dehydrogenase (NADP) | Choline + NADP+ <=> betaine aldehyde + H+ + NADPH | cytoplasm | - | HMPREF1392_RS03060 or WP_025448515.1 or HMPREF1392_RS09485 or WP_025448665.1 | -
diacylglycerol kinase (n-C12:0) | 1,2-Diacyl-sn-glycerol (didodecanoyl, n-C12:0) + ATP => ADP + H+ + 1,2-didodecanoyl-sn-glycerol 3-phosphate | cytoplasm | 2.7.1.107 | HMPREF1392_RS09120 or WP_001925401.1 | -
CDP-diacylglycerol synthetase (n-C12:0) | CTP + H+ + 1,2-didodecanoyl-sn-glycerol 3-phosphate => CDP-1,2-didodecanoylglycerol + Diphosphate | cytoplasm | 2.7.7.41 | HMPREF1392_RS04270 or WP_001924454.1 | -
CDP-Diacylglycerol pyrophostatase (n-C12:0) | CDP-1,2-didodecanoylglycerol + H2O => CMP + 2 H+ + 1,2-didodecanoyl-sn-glycerol 3-phosphate | cytoplasm | 3.6.1.26 | HMPREF1392_RS06160 | -
Phosphatidylglycerol synthase (n-C12:0) | CDP-1,2-didodecanoylglycerol + Glycerol 3-phosphate => CMP + H+ + Phosphatidylglycerophosphate (didodecanoyl, n-C12:0) | cytoplasm | 2.7.8.5 | WP_025448577.1 or HMPREF1392_RS0102050 | -
phosphatidylglycerol phosphate phosphatase (n-C14:0) | H2O + Phosphatidylglycerophosphate (didodecanoyl, n-C12:0) => Phosphatidylglycerol (didodecanoyl, n-C12:0) + phosphate | cytoplasm | 3.1.3.27 | HMPREF1392_RS07980 or WP_001925141.1 | -
Phosphatidylserine syntase (n-C12:0) | CDP-1,2-didodecanoylglycerol + L-serine => CMP + H+ + phosphatidylserine (didodecanoyl, n-C12:0) | cytoplasm | 2.7.8.8 | HMPREF1392_RS05805 or WP_001122212.1 | -
Phosphatidylserine decarboxylase (n-C12:0) | H+ + phosphatidylserine (didodecanoyl, n-C12:0) => CO2 + phosphatidylethanolamine (didodecanoyl, n-C12:0) | cytoplasm | 4.1.1.65 | WP_001924993.1 | -
diacylglycerol kinase (n-C14:0) | 1,2-Diacyl-sn-glycerol (ditetradecanoyl, n-C14:0) + ATP => ADP + H+ + 1,2-ditetradecanoyl-sn-glycerol 3-phosphate | cytoplasm | 2.7.1.107 | HMPREF1392_RS09120 or WP_001925401.1 | -
diacylglycerol kinase (n-C14:1) | 1,2-Diacyl-sn-glycerol (ditetradec-7-enoyl, n-C14:1) + ATP => ADP + H+ + 1,2-ditetradec-7-enoyl-sn-glycerol 3-phosphate | cytoplasm | 2.7.1.107 | HMPREF1392_RS09120 or WP_001925401.1 | -
CDP-diacylglycerol synthetase (n-C14:1) | CTP + H+ + 1,2-ditetradec-7-enoyl-sn-glycerol 3-phosphate => CDP-1,2-ditetradec-7-enoylglycerol + Diphosphate | cytoplasm | 2.7.7.41 | HMPREF1392_RS04270 or WP_001924454.1 | -
CDP-Diacylglycerol pyrophostatase (n-C14:1) | CDP-1,2-ditetradec-7-enoylglycerol + H2O => CMP + 2 H+ + 1,2-ditetradec-7-enoyl-sn-glycerol 3-phosphate | cytoplasm | 3.6.1.26 | HMPREF1392_RS06160 | -
Phosphatidylglycerol synthase (n-C14:1) | CDP-1,2-ditetradec-7-enoylglycerol + Glycerol 3-phosphate => CMP + H+ + Phosphatidylglycerophosphate (ditetradec-7-enoyl, n-C14:1) | cytoplasm | 2.7.8.5 | HMPREF1392_RS0102050 or WP_025448577.1 | -
phosphatidylglycerol phosphate phosphatase (n-C14:1) | H2O + Phosphatidylglycerophosphate (ditetradec-7-enoyl, n-C14:1) => Phosphatidylglycerol (ditetradec-7-enoyl, n-C14:1) + phosphate | cytoplasm | 3.1.3.27 | WP_001925141.1 or HMPREF1392_RS07980 | -
Phosphatidylserine syntase (n-C14:1) | CDP-1,2-ditetradec-7-enoylglycerol + L-serine => CMP + H+ + phosphatidylserine (ditetradec-7-enoyl, n-C14:1) | cytoplasm | 2.7.8.8 | WP_001122212.1 or HMPREF1392_RS05805 | -
Phosphatidylserine decarboxylase (n-C14:1) | H+ + phosphatidylserine (ditetradec-7-enoyl, n-C14:1) => CO2 + phosphatidylethanolamine (ditetradec-7-enoyl, n-C14:1) | cytoplasm | 4.1.1.65 | WP_001924993.1 | -
diacylglycerol kinase (n-C16:0) | 1,2-Diacyl-sn-glycerol (dihexadecanoyl, n-C16:0) + ATP => ADP + H+ + 1,2-dihexadecanoyl-sn-glycerol 3-phosphate | cytoplasm | 2.7.1.107 | WP_001925401.1 or HMPREF1392_RS09120 | -
diacylglycerol kinase (n-C16:1) | 1,2-Diacyl-sn-glycerol (dihexadec-9-enoyl, n-C16:1) + ATP => ADP + H+ + 1,2-dihexadec-9-enoyl-sn-glycerol 3-phosphate | cytoplasm | 2.7.1.107 | HMPREF1392_RS09120 or WP_001925401.1 | -
CDP-diacylglycerol synthetase (n-C16:1) | CTP + H+ + 1,2-dihexadec-9-enoyl-sn-glycerol 3-phosphate => CDP-1,2-dihexadec-9-enoylglycerol + Diphosphate | cytoplasm | 2.7.7.41 | HMPREF1392_RS04270 or WP_001924454.1 | -
CDP-Diacylglycerol pyrophostatase (n-C16:1) | CDP-1,2-dihexadec-9-enoylglycerol + H2O => CMP + 2 H+ + 1,2-dihexadec-9-enoyl-sn-glycerol 3-phosphate | cytoplasm | 3.6.1.26 | HMPREF1392_RS06160 | -
Phosphatidylglycerol synthase (n-C16:1) | CDP-1,2-dihexadec-9-enoylglycerol + Glycerol 3-phosphate => CMP + H+ + Phosphatidylglycerophosphate (dihexadec-9-enoyl, n-C16:1) | cytoplasm | 2.7.8.5 | HMPREF1392_RS0102050 or WP_025448577.1 | -
phosphatidylglycerol phosphate phosphatase (n-C16:1) | H2O + Phosphatidylglycerophosphate (dihexadec-9-enoyl, n-C16:1) => Phosphatidylglycerol (dihexadec-9-enoyl, n-C16:1) + phosphate | cytoplasm | 3.1.3.27 | HMPREF1392_RS07980 or WP_001925141.1 | -
Phosphatidylserine syntase (n-C16:1) | CDP-1,2-dihexadec-9-enoylglycerol + L-serine => CMP + H+ + phosphatidylserine (dihexadec-9-enoyl, n-C16:1) | cytoplasm | 2.7.8.8 | HMPREF1392_RS05805 or WP_001122212.1 | -
Phosphatidylserine decarboxylase (n-C16:1) | H+ + phosphatidylserine (dihexadec-9-enoyl, n-C16:1) => CO2 + phosphatidylethanolamine (dihexadec-9enoyl, n-C16:1) | cytoplasm | 4.1.1.65 | WP_001924993.1 | -
diacylglycerol kinase (n-C18:0) | 1,2-Diacyl-sn-glycerol (dioctadecanoyl, n-C18:0) + ATP => ADP + H+ + 1,2-dioctadecanoyl-sn-glycerol 3-phosphate | cytoplasm | 2.7.1.107 | WP_001925401.1 or HMPREF1392_RS09120 | -
diacylglycerol kinase (n-C18:1) | 1,2-Diacyl-sn-glycerol (dioctadec-11-enoyl, n-C18:1) + ATP => ADP + H+ + 1,2-dioctadec-11-enoyl-sn-glycerol 3-phosphate | cytoplasm | 2.7.1.107 | WP_001925401.1 or HMPREF1392_RS09120 | -
CDP-diacylglycerol synthetase (n-C18:1) | CTP + H+ + 1,2-dioctadec-11-enoyl-sn-glycerol 3-phosphate => CDP-1,2-dioctadec-11-enoylglycerol + Diphosphate | cytoplasm | 2.7.7.41 | WP_001924454.1 or HMPREF1392_RS04270 | -
CDP-Diacylglycerol pyrophostatase (n-C18:1) | CDP-1,2-dioctadec-11-enoylglycerol + H2O => CMP + 2 H+ + 1,2-dioctadec-11-enoyl-sn-glycerol 3-phosphate | cytoplasm | 3.6.1.26 | HMPREF1392_RS06160 | -
Phosphatidylglycerol synthase (n-C18:1) | CDP-1,2-dioctadec-11-enoylglycerol + Glycerol 3-phosphate => CMP + H+ + Phosphatidylglycerophosphate (dioctadec-11-enoyl, n-C18:1) | cytoplasm | 2.7.8.5 | HMPREF1392_RS0102050 or WP_025448577.1 | -
phosphatidylglycerol phosphate phosphatase (n-C18:1) | H2O + Phosphatidylglycerophosphate (dioctadec-11-enoyl, n-C18:1) => Phosphatidylglycerol (dioctadec-11-enoyl, n-C18:1) + phosphate | cytoplasm | 3.1.3.27 | HMPREF1392_RS07980 or WP_001925141.1 | -
Phosphatidylserine syntase (n-C18:1) | CDP-1,2-dioctadec-11-enoylglycerol + L-serine => CMP + H+ + phosphatidylserine (dioctadec-11-enoyl, n-C18:1) | cytoplasm | 2.7.8.8 | HMPREF1392_RS05805 or WP_001122212.1 | -
Phosphatidylserine decarboxylase (n-C18:1) | H+ + phosphatidylserine (dioctadec-11-enoyl, n-C18:1) => CO2 + phosphatidylethanolamine (dioctadec-11-enoyl, n-C18:1) | cytoplasm | 4.1.1.65 | WP_001924993.1 | -
Ethanolamine-Phosphate Cytidylyltransferase | (2-Aminoethyl)phosphonate + CTP + H+ => CMP-2-aminoethylphosphonate + Diphosphate | cytoplasm | 2.7.7.14 | HMPREF1392_RS07830 | -
glycerol-3-phosphate acyltransferase (C12:0) | Dodecanoyl-ACP (n-C12:0ACP) + Glycerol 3-phosphate => 1-acyl-sn-glycerol 3-phosphate(2-) + acyl carrier protein | cytoplasm | 2.3.1.15 | WP_025448286.1 or (HMPREF1392_RS08560 and HMPREF1392_RS04190) | -
1-tetradecanoyl-sn-glycerol 3-phosphate O-acyltransferase (n-C12:0) | 1-acyl-sn-glycerol 3-phosphate(2-) + Dodecanoyl-ACP (n-C12:0ACP) => acyl carrier protein + 1,2-didodecanoyl-sn-glycerol 3-phosphate | cytoplasm | 2.3.1.51 | WP_000841245.1 or HMPREF1392_RS07450 | -
glycerol-3-phosphate acyltransferase (C14:0) | Glycerol 3-phosphate + Myristoyl-ACP (n-C14:0ACP) => 1-tetradecanoyl-sn-glycerol 3-phosphate + acyl carrier protein | cytoplasm | 2.3.1.15 | WP_025448286.1 or (HMPREF1392_RS04190 and HMPREF1392_RS08560) | -
1-tetradecanoyl-sn-glycerol 3-phosphate O-acyltransferase (n-C14:0) | 1-tetradecanoyl-sn-glycerol 3-phosphate + Myristoyl-ACP (n-C14:0ACP) => acyl carrier protein + 1,2-ditetradecanoyl-sn-glycerol 3-phosphate | cytoplasm | 2.3.1.51 | WP_000841245.1 or HMPREF1392_RS07450 | -
glycerol-3-phosphate acyltransferase (C14:1) | Glycerol 3-phosphate + cis-tetradec-7-enoyl-[acyl-carrier protein] (n-C14:1) => 1-tetradec-7-enoyl-sn-glycerol 3-phosphate + acyl carrier protein | cytoplasm | 2.3.1.15 | WP_025448286.1 or (HMPREF1392_RS08560 and HMPREF1392_RS04190) | -
1-tetradec-7-enoyl-sn-glycerol 3-phosphate O-acyltransferase (n-C14:1) | 1-tetradec-7-enoyl-sn-glycerol 3-phosphate + cis-tetradec-7-enoyl-[acyl-carrier protein] (n-C14:1) => acyl carrier protein + 1,2-ditetradec-7-enoyl-sn-glycerol 3-phosphate | cytoplasm | 2.3.1.51 | HMPREF1392_RS07450 or WP_000841245.1 | -
glycerol-3-phosphate acyltransferase (C16:0) | Glycerol 3-phosphate + Palmitoyl-ACP (n-C16:0ACP) => 1-hexadecanoyl-sn-glycerol 3-phosphate + acyl carrier protein | cytoplasm | 2.3.1.15 | WP_025448286.1 or (HMPREF1392_RS08560 and HMPREF1392_RS04190) | -
1-hexadecanoyl-sn-glycerol 3-phosphate O-acyltransferase (n-C16:0) | 1-hexadecanoyl-sn-glycerol 3-phosphate + Palmitoyl-ACP (n-C16:0ACP) => acyl carrier protein + 1,2-dihexadecanoyl-sn-glycerol 3-phosphate | cytoplasm | 2.3.1.51 | HMPREF1392_RS07450 or WP_000841245.1 | -
glycerol-3-phosphate acyltransferase (C16:1) | Glycerol 3-phosphate + cis-hexadec-9-enoyl-[acyl-carrier protein] (n-C16:1) => 1-hexadec-9-enoyl-sn-glycerol 3-phosphate + acyl carrier protein | cytoplasm | 2.3.1.15 | WP_025448286.1 or (HMPREF1392_RS08560 and HMPREF1392_RS04190) | -
1-hexadec-7-enoyl-sn-glycerol 3-phosphate O-acyltransferase (n-C16:1) | 1-hexadec-9-enoyl-sn-glycerol 3-phosphate + cis-hexadec-9-enoyl-[acyl-carrier protein] (n-C16:1) => acyl carrier protein + 1,2-dihexadec-9-enoyl-sn-glycerol 3-phosphate | cytoplasm | 2.3.1.51 | WP_000841245.1 or HMPREF1392_RS07450 | -
glycerol-3-phosphate acyltransferase (C18:0) | Glycerol 3-phosphate + Octadecanoyl-ACP (n-C18:0ACP) => 1-octadecanoyl-sn-glycerol 3-phosphate + acyl carrier protein | cytoplasm | 2.3.1.15 | WP_025448286.1 or (HMPREF1392_RS08560 and HMPREF1392_RS04190) | -
1-octadecanoyl-sn-glycerol 3-phosphate O-acyltransferase (n-C18:0) | 1-octadecanoyl-sn-glycerol 3-phosphate + Octadecanoyl-ACP (n-C18:0ACP) => acyl carrier protein + 1,2-dioctadecanoyl-sn-glycerol 3-phosphate | cytoplasm | 2.3.1.51 | HMPREF1392_RS07450 or WP_000841245.1 | -
glycerol-3-phosphate acyltransferase (C18:1) | Glycerol 3-phosphate + cis-octadec-11-enoyl-[acyl-carrier protein] (n-C18:1) => 1-octadec-11-enoyl-sn-glycerol 3-phosphate + acyl carrier protein | cytoplasm | 2.3.1.15 | WP_025448286.1 or (HMPREF1392_RS04190 and HMPREF1392_RS08560) | -
1-octadec-7-enoyl-sn-glycerol 3-phosphate O-acyltransferase (n-C18:1) | 1-octadec-11-enoyl-sn-glycerol 3-phosphate + cis-octadec-11-enoyl-[acyl-carrier protein] (n-C18:1) => acyl carrier protein + 1,2-dioctadec-11-enoyl-sn-glycerol 3-phosphate | cytoplasm | 2.3.1.51 | WP_000841245.1 or HMPREF1392_RS07450 | -
Glycerol-3-Phosphate Dehydrogenase (NAD) | Glycerol 3-phosphate + NAD+ <=> Dihydroxyacetone phosphate + H+ + NADH | cytoplasm | 1.1.1.94 | HMPREF1392_RS07600 or HMPREF1392_RS07600 | -
glycerol-3-phosphate dehydrogenase (NADP) | Glycerol 3-phosphate + NADP+ => Dihydroxyacetone phosphate + H+ + NADPH | cytoplasm | 1.1.1.94 | HMPREF1392_RS07600 or HMPREF1392_RS07600 | -
Phosphatidylcholine:Sterol O-Acyltransferase | cholesterol + Phosphatidylcholine => lysophosphatidylcholine + cholesterol ester | cytoplasm | 2.3.1.43 | HMPREF1392_RS07170 | -
Lysolecithin 2,3-acylmutase | 2-Acyl-Sn-Glycero-3-Phosphocholine <=> lysophosphatidylcholine | cytoplasm | - | WP_001924307.1 or HMPREF1392_RS03570 or HMPREF1392_RS05195 | -
anteisoheptadecanoyl-Diacylglycerol kinase | 1,2-Dianteisoheptadecanoyl-sn-glycerol + ATP => ADP + H+ + 1,2-dianteisoheptadecanoyl-sn-glycerol 3-phosphate (14-methyl-hexadecanoyl, anteiso-C17) | cytoplasm | 2.7.1.107 | WP_001925401.1 or HMPREF1392_RS09120 | -
anteisopentadecanoyl-Diacylglycerol kinase | 1,2-Dianteisopentadecanoyl-sn-glycerol + ATP => ADP + H+ + 1,2-dianteisopentadecanoyl-sn-glycerol 3-phosphate (12-methyl-tetradecanoyl, anteiso-C15) | cytoplasm | 2.7.1.107 | HMPREF1392_RS09120 or WP_001925401.1 | -
isoheptadecanoyl-Diacylglycerol kinase | 1,2-Diisoheptadecanoyl-sn-glycerol + ATP => ADP + H+ + 1,2-diisoheptadecanoyl-sn-glycerol 3-phosphate (15-methyl-hexadecanoyl, iso-C17) | cytoplasm | 2.7.1.107 | WP_001925401.1 or HMPREF1392_RS09120 | -
isohexadecanoyl-Diacylglycerol kinase | 1,2-Diisohexadecanoyl-sn-glycerol + ATP => ADP + H+ + 1,2-diisohexadecanoyl-sn-glycerol 3-phosphate (14-methyl-pentadecanoyl, iso-C16) | cytoplasm | 2.7.1.107 | WP_001925401.1 or HMPREF1392_RS09120 | -
isopentadecanoyl-Diacylglycerol kinase | 1,2-Diisopentadecanoyl-sn-glycerol + ATP => ADP + H+ + 1,2-diisopentadecanoyl-sn-glycerol 3-phosphate (13-methyl-tetradecanoyl, iso-C15) | cytoplasm | 2.7.1.107 | HMPREF1392_RS09120 or WP_001925401.1 | -
isotetradecanoyl-Diacylglycerol kinase | 1,2-Diisotetradecanoyl-sn-glycerol + ATP => ADP + H+ + 1,2-diisotetradecanoyl-sn-glycerol 3-phosphate (12-methyl-tridecanoyl, iso-C14) | cytoplasm | 2.7.1.107 | HMPREF1392_RS09120 or WP_001925401.1 | -
CTP:N-methylethanolamine-phosphate cytidylyltransferase | N-methylethanolaminium phosphate(1-) + CTP + H+ <=> CDP-N-methylethanolamine + Diphosphate | cytoplasm | - | HMPREF1392_RS05545 | -
Phosphoethanolamine Cytidyltransferase | CTP + O-phosphonatoethanaminium(1-) + H+ => CDP-ethanolamine(1-) + Diphosphate | cytoplasm | 2.7.7.14 | HMPREF1392_RS07830 | -
Alkyl Acylglycerol Phosphoethanolamine Transferase | 1-alkyl 2-acylglycerol + CDP-ethanolamine(1-) + H+ => 1-alkyl 2-acylglycerol 3-phosphoethanolamine + CMP + H2O | cytoplasm | - | WP_001924088.1 or HMPREF1392_RS02435 | -